SRR9220508.asm1 (Gibbons-Lab/2021_microbiome_course_data): Purine metabolism
Organism: an organism or community that the file does not name
11 reactions and 10 genes.
The model file names no subsystems; reactions are grouped by the subsystem or pathway that their identifiers have in BiGG, VMH, KEGG or MetaCyc, so a group may be only a fragment of its pathway.

1. DGTP:pyruvate 2-O-phosphotransferase, cytosol (AGPOP), EC 2.7.1.40
   DGDP + H+ + Phosphoenolpyruvate → DGTP + Pyruvate  (cytosol)
   Genes: k141_65_226 or k141_65_48
   Rhea 30791, 30792; KEGG R01858; MetaNetX MNXR95613

2. Allantoin transport in via proton symport (ALLTNt2r)
   Allantoin [extracellular space] + H+ [extracellular space] → Allantoin [cytosol] + H+ [cytosol]
   Genes: k141_62_19
   MetaNetX MNXR95770

3. ANTDR
   ATP + Reduced FMN → DATP + FMN C17H19N4O9P + H2O  (cytosol)
   Genes: k141_129_8

4. Deoxyguanosine kinase (DGNSK), EC 2.7.1.113, 2.7.1.145, 2.7.1.74
   ATP + Deoxyguanosine → ADP + DGMP + H+  (cytosol)
   Genes: k141_108_28
   Rhea 19201, 19202; KEGG R01967; MetaNetX MNXR97323

5. GDPDPKE
   ATP + GTP + 6 H+ → AMP + PppGpp  (cytosol)
   Genes: k141_108_26

6. GDTPR
   H2O + PppGpp → 8 H+ + Phosphate + Guanosine 3',5'-bis(diphosphate)  (cytosol)
   Genes: k141_138_51

7. PPGPPDPE
   H2O + PppGpp → GTP + 7 H+ + Diphosphate  (cytosol)
   Genes: k141_108_26

8. Ribosylpyrimidine nucleosidase (GNNUC), EC 3.2.2.1, 3.2.2.8
   Guanosine + H2O → Guanine + D-Ribose  (cytosol)
   Genes: k141_111_90 or k141_86_69
   Rhea 30771, 30772; KEGG R01677; MetaNetX MNXR100392

9. Nucleoside diphosphate kinase  ATPIDP (NDPK9), EC 2.7.4.6
   ATP + IDP ⇌ ADP + ITP  (cytosol)
   Genes: k141_138_71
   Rhea 30347, 30348; KEGG R00722; MetaNetX MNXR101941

10. RNTR2_2
   Reduced FMN + GTP → DGTP + FMN C17H19N4O9P + H2O  (cytosol)
   Genes: k141_129_8

11. DATP:pyruvate O2-phosphotransferase Purine metabolism EC:2.7.1.40 (r0280)
   DADP + H+ + Phosphoenolpyruvate → DATP + Pyruvate  (cytosol)
   Genes: k141_65_48
   Rhea 30727, 30728; KEGG R01138; MetaNetX MNXR97145

Genes: k141_65_226, k141_65_48, k141_62_19, k141_129_8, k141_108_28, k141_108_26, k141_138_51, k141_111_90, k141_86_69, k141_138_71